Lactobacillus plantarum strain FBR4 (Tjmoutinho/Lactobacillus): Exchange and demand reactions
Organism: Lactiplantibacillus plantarum
99 reactions.

Boundary reactions, extracellular, both ways: H+; L-methionine R-oxide; Pb; Glycine; L-alanylglycine; ala-L-Thr-L; ala-L-glu-L; Salicin; Cd2+; GLUM; D-Fructose; Glycerol-3-phosphate; H2O; L-Glutamate; Na+; Cu2+; D-Mannitol; Cys-Gly; GLCN; NH3; Fe2+; Maltose; Glycerol; Gly-Met; Phosphate; L-Methionine; Choline sulfate; Zn2+; Choline; ala-L-asp-L; Sucrose; Dulcose; Gly-Phe; D-Serine; L-Serine; Xylose; Ferrichrome; D-Methionine; N-Acetyl-D-glucosamine; Butyro-betaine; Gly-Cys; Ursin; XAN; Gly-Gln; Allantoin; Riboflavin; Sorbitol; D-Alanine; L-Malate; 2-Oxoglutarate; Cytosine; Mg; D-Mannose; Thiamin; L-Lactate; L-Lysine; BET; Gly-Tyr; fe3; Mn2+; Co2+; ARSENOBETAINE; L-Methionine S-oxide; Hg2+; Ala-Leu; gly-asp-L; D-Glucose; TRHL; D-Ribose; HYXN; crotonobetaine; gly-pro-L; Gly-Leu; BIOT; O2; gly-glu-L; Ala-Gln; Uracil; L-Glutamine; met-L-ala-L; gly-asn-L; K+; Ala-His; CELB; CO2; Heme; Ca2+; Nicotinamide ribonucleotide; PAN; Sulfate; L-Valine; Folate; Spermidine; Lanosterol; Cl-; ocdca; L-Isoleucine; Menaquinone 7.

Boundary reactions, cytosol, both ways: Biomass.